One subsystem of Gut microbiome atlas model msp_0800, a genome-scale metabolic model of Eggerthella sp. 51 9 & CAG:209 (metagenomic species pangenome msp_0800): 26 reactions.
The model file names no subsystems; reactions are grouped by the subsystem or pathway that their identifiers have in BiGG, VMH, KEGG or MetaCyc, so a group may be only a fragment of its pathway.

1. Acetyl-CoA:carbon-dioxide ligase (ADP-forming), EC 6.4.1.2
   ATP + Acetyl-CoA + H2CO3 <=> ADP + Phosphate + H+ + Malonyl-CoA  (cytosol)

2. malonyl-ACP:[acyl-carrier-protein] transferase, EC 2.3.1.0, 2.3.1.39, 2.3.1.85, 2.3.1.86
   Malonyl-CoA + ACP <=> CoA + Malonyl-acyl-carrierprotein-  (cytosol)

3. Octanoyl-[acyl-carrier protein]:malonyl-[acyl-carrier-protein], EC 2.3.1.41, 2.3.1.85, 2.3.1.86, 2.3.1.179, 2.3.1.180
   H+ + Octanoyl-ACP + Malonyl-acyl-carrierprotein- => CO2 + 3-oxodecanoyl-acp + ACP  (cytosol)

4. (3R)-3-Hydroxydecanoyl-[acyl-carrier-protein]:NADP+ oxidoreductase, EC 1.1.1.100, 2.3.1.85, 2.3.1.86
   NADPH + H+ + 3-oxodecanoyl-acp => NADP + (R)-3-Hydroxydecanoyl-[acyl-carrier protein]  (cytosol)

5. Tetradecanoyl-[acyl-carrier protein]:malonyl-[acyl-carrier-protein], EC 2.3.1.41, 2.3.1.85, 2.3.1.86, 2.3.1.179, 2.3.1.180
   H+ + Myristoyl-ACP + Malonyl-acyl-carrierprotein- => CO2 + 3-oxohexadecanoyl-acp + ACP  (cytosol)

6. (3R)-3-Hydroxypalmitoyl-[acyl-carrier-protein]:NADP+ oxidoreductase, EC 1.1.1.100, 2.3.1.85, 2.3.1.86
   NADPH + H+ + 3-oxohexadecanoyl-acp => NADP + R-3-hydroxypalmitoyl-acyl-carrierprotein-  (cytosol)

7. dodecanoyl-[acyl-carrier-protein]:malonyl-[acyl-carrier-protein], EC 2.3.1.41, 2.3.1.85, 2.3.1.86, 2.3.1.179, 2.3.1.180
   H+ + Dodecanoyl-ACP + Malonyl-acyl-carrierprotein- => CO2 + 3-oxotetradecanoyl-acp + ACP  (cytosol)

8. (3R)-3-Hydroxytetradecanoyl-[acyl-carrier-protein]:NADP+, EC 1.1.1.100, 2.3.1.85, 2.3.1.86
   NADPH + H+ + 3-oxotetradecanoyl-acp => NADP + HMA  (cytosol)

9. butyryl-[acyl-carrier protein]:malonyl-[acyl-carrier-protein], EC 2.3.1.41, 2.3.1.85, 2.3.1.86, 2.3.1.179, 2.3.1.180
   H+ + Butyryl-ACP + Malonyl-acyl-carrierprotein- => CO2 + 3-Oxohexanoyl-[acp] + ACP  (cytosol)

10. (3R)-3-Hydroxyhexanoyl-[acyl-carrier-protein]:NADP+ oxidoreductase, EC 1.1.1.100, 2.3.1.85, 2.3.1.86
   NADPH + H+ + 3-Oxohexanoyl-[acp] => NADP + D-3-Hydroxyhexanoyl-[acp]  (cytosol)

11. Acyl-[acyl-carrier-protein]:malonyl-[acyl-carrier-protein], EC 2.3.1.41, 2.3.1.85, 2.3.1.86, 2.3.1.179, 2.3.1.180
   H+ + Malonyl-acyl-carrierprotein- + Acetyl-ACP => CO2 + Acetoacetyl-ACP + ACP  (cytosol)

12. (3R)-3-Hydroxybutanoyl-[acyl-carrier protein]:NADP+ oxidoreductase, EC 1.1.1.100, 2.3.1.85, 2.3.1.86
   NADP + (R)-3-Hydroxybutanoyl-[acyl-carrier protein] <=> NADPH + H+ + Acetoacetyl-ACP  (cytosol)

13. Decanoyl-[acyl-carrier protein]:malonyl-[acyl-carrier-protein], EC 2.3.1.41, 2.3.1.85, 2.3.1.86, 2.3.1.179, 2.3.1.180
   H+ + Decanoyl-ACP + Malonyl-acyl-carrierprotein- => CO2 + 3-oxododecanoyl-acp + ACP  (cytosol)

14. (3R)-3-Hydroxydodecanoyl-[acyl-carrier-protein]:NADP+ oxidoreductase, EC 1.1.1.100, 2.3.1.85, 2.3.1.86
   NADPH + H+ + 3-oxododecanoyl-acp => NADP + D-3-Hydroxydodecanoyl-[acp]  (cytosol)

15. hexanoyl-[acyl-carrier protein]:malonyl-[acyl-carrier-protein], EC 2.3.1.41, 2.3.1.85, 2.3.1.86, 2.3.1.179, 2.3.1.180
   H+ + Hexanoyl-ACP + Malonyl-acyl-carrierprotein- => CO2 + 3-oxooctanoyl-acp + ACP  (cytosol)

16. (3R)-3-Hydroxyoctanoyl-[acyl-carrier-protein]:NADP+ oxidoreductase, EC 1.1.1.100, 2.3.1.85, 2.3.1.86
   NADPH + H+ + 3-oxooctanoyl-acp => NADP + (R)-3-Hydroxyoctanoyl-[acyl-carrier protein]  (cytosol)

17. Palmitate:CoA ligase (AMP-forming), EC 6.2.1.3
   ATP + CoA + H+ + Palmitate => PPi + AMP + Palmitoyl-CoA  (cytosol)

18. Butyryl-[acyl-carrier protein]:malonyl-CoA, EC 1.3.1.9, 2.3.1.86
   NADH + H+ + But-2-enoyl-[acyl-carrier protein] => NAD + Butyryl-ACP  (cytosol)

19. Tetradecanoyl-[acyl-carrier protein]:malonyl-CoA, EC 1.3.1.9, 2.3.1.86
   NADH + H+ + (2E)-Tetradecenoyl-[acp] => NAD + Myristoyl-ACP  (cytosol)

20. Dodecanoyl-[acyl-carrier protein]:malonyl-CoA, EC 1.3.1.9, 2.3.1.86
   NADH + H+ + (2E)-Dodecenoyl-[acp] => NAD + Dodecanoyl-ACP  (cytosol)

21. Octanoyl-[acyl-carrier protein]:malonyl-CoA, EC 1.3.1.9, 2.3.1.86
   NADH + H+ + (2E)-Octenoyl-[acp] => NAD + Octanoyl-ACP  (cytosol)

22. Hexanoyl-[acyl-carrier protein]:malonyl-CoA, EC 1.3.1.9, 2.3.1.86
   NADH + H+ + (2E)-Hexenoyl-[acp] => NAD + Hexanoyl-ACP  (cytosol)

23. Decanoyl-[acyl-carrier protein]:malonyl-CoA, EC 1.3.1.9, 2.3.1.86
   NADH + H+ + (2E)-Decenoyl-[acp] => NAD + Decanoyl-ACP  (cytosol)

24. Hexadecanoyl-[acyl-carrier protein]:malonyl-CoA, EC 1.3.1.9, 2.3.1.86
   NADH + H+ + (2E)-Hexadecenoyl-[acp] => NAD + hexadecanoyl-acp  (cytosol)

25. 3oxoacyl-acp reductase (c18:0), EC 1.1.1.100
   NADPH + H+ + 3-Oxostearoyl-[acp] => NADP + 3-Hydroxystearoyl-[acp]  (cytosol)

26. rxn07579, EC 1.3.1.-
   NADH + H+ + (2E)-Octadecenoyl-[acp] => NAD + Stearoyl-[acyl-carrier protein]  (cytosol)

Subsystem: Fatty acid biosynthesis